KBase model GCF_000006725.1: Lipopolysaccharide biosynthesis
Organism: Xylella fastidiosa 9a5c
18 reactions and 13 genes.
The model file names no subsystems; reactions are grouped by the subsystem or pathway that their identifiers have in BiGG, VMH, KEGG or MetaCyc, so a group may be only a fragment of its pathway.

reaction | equation | compartment | EC | gene rule | PMID
phosphoenolpyruvate:D-arabinose-5-phosphate C-(1-carboxyvinyl)transferase (phosphate-hydrolysing, 2-carboxy-2-oxoethyl-forming) | H2O + Phosphoenolpyruvate + D-Arabinose5-phosphate → Phosphate + 3-Deoxy-D-manno-octulosonate8-phosphate | cytosol | 2.5.1.55, 4.1.2.16 | XF_RS05435 | -
3-Deoxy-D-manno-octulosonate-8-phosphate 8-phosphohydrolase | H2O + 3-Deoxy-D-manno-octulosonate8-phosphate → Phosphate + KDO | cytosol | 3.1.3.45 | XF_RS05945 | -
CTP:3-deoxy-D-manno-octulosonate cytidylyltransferase | CTP + KDO → PPi + H+ + CMP-KDO | cytosol | 2.7.7.38 | XF_RS09970 | -
CMP-3-deoxy-D-manno-oct-2-ulosonate:lipid IVA 3-deoxy-D-manno-oct-2-ulosonate transferase | CMP-KDO + Lipid IV(A) → CMP + H+ + KDO-lipid IV(A) | cytosol | 2.4.99.12 | - | -
CMP-3-deoxy-D-manno-oct-2-ulosonate:(KDO)-lipid IVA 3-deoxy-D-manno-oct-2-ulosonate transferase | CMP-KDO + KDO-lipid IV(A) → CMP + H+ + kdo2-lipid iva | cytosol | 2.4.99.13 | - | -
Endotoxin Synthesis (lauroyl transferase) | kdo2-lipid iva + Dodecanoyl-ACP → Lauroyl-KDO2-lipid IV(A) + ACP | cytosol | 2.3.1.-, 2.3.1.241 | XF_RS00430 and XF_RS05680 | -
Endotoxin Synthesis (myristoyl transferase) | Lauroyl-KDO2-lipid IV(A) + Myristoyl-ACP → kdo2-lipid a + ACP | cytosol | 2.3.1.- | - | -
(R)-3-Hydroxytetradecanoly-[acyl-carrier-protein]:UDP-N-acetyl-glucosamine 3-O-(3-hydroxytetradecanoyl)transferase | UDP-N-acetylglucosamine + H+ + HMA → UDP-3-O-(beta-hydroxymyristoyl)-N-acetylglucosamine + ACP | cytosol | 2.3.1.129 | XF_RS04425 | -
UDP-3-O-[(3R)-3-hydroxymyristoyl]-N-acetylglucosamine amidohydrolase | H2O + UDP-3-O-(beta-hydroxymyristoyl)-N-acetylglucosamine ⇌ Acetate + UDP-3-O-(beta-hydroxymyristoyl)-D-glucosamine | cytosol | 3.5.1.108 | XF_RS03420 | -
(3R)-3-hydroxymyristoyl-[acyl-carrier protein]:UDP-3-O-[(3R)-3-hydroxymyristoyl]-alpha-D-glucosamine N-acetyltransferase | UDP-3-O-(beta-hydroxymyristoyl)-D-glucosamine + HMA → UDP-2,3-bis(3-hydroxytetradecanoyl)glucosamine + ACP | cytosol | 2.3.1.191 | XF_RS05980 and XF_RS04435 and XF_RS03935 | -
UDP-2,3-bis(3-hydroxytetradecanoyl)glucosamine:2,3-bis-(3-hydroxytetradecanoyl)-alpha-D-glucosaminyl-1-phosphate 2,3-bis(3-hydroxytetradecanoyl)-glucosaminyltransferase | UDP-2,3-bis(3-hydroxytetradecanoyl)glucosamine + Lipid X ⇌ UDP + Lipid A disaccharide | cytosol | 2.4.1.182 | XF_RS04420 | -
ATP:2,3,2',3'-tetrakis(3-hydroxytetradecanoyl)-D-glucosaminyl-beta-D-1,6-glucosaminyl-alpha-phosphate 4-O'-phosphotransferase | ATP + Lipid A disaccharide ⇌ ADP + H+ + Lipid IV(A) | cytosol | 2.7.1.130 | XF_RS04610 | -
UDP-2,3-bis[(3R)-3-hydroxymyristoyl]-alpha-D-glucosamine 2,3-bis[(3R)-3-hydroxymyristoyl]-beta-D-glucosaminyl 1-phosphate phosphohydrolase | H2O + UDP-2,3-bis(3-hydroxytetradecanoyl)glucosamine → 2 H+ + UMP + Lipid X | cytosol | 3.6.1.54 | XF_RS11270 | -
D-glycero-beta-D-manno-heptose-7-phosphate aldose-ketose-isomerase | Sedoheptulose7-phosphate → D-Glycero-D-manno-heptose7-phosphate | cytosol | 5.3.1.28 | - | -
ATP:D-glycero-beta-D-manno-heptose 7-phosphate 1-phosphotransferase | ATP + D-Glycero-D-manno-heptose7-phosphate → ADP + H+ + D-Glycero-D-manno-heptose1-7-bisphosphate | cytosol | 2.7.1.167 | - | -
D-glycero-beta-D-manno-heptose 1,7-bisphosphate 7-phosphohydrolase | H2O + D-Glycero-D-manno-heptose1-7-bisphosphate → Phosphate + D-Glycero-D-manno-heptose1-phosphate | cytosol | 3.1.3.82 | - | -
ATP:D-glycero-beta-D-manno-heptose 1-phosphate adenylyltransferase | ATP + D-Glycero-D-manno-heptose1-phosphate → PPi + ADP-D-glycero-D-manno-heptose | cytosol | 2.7.7.70 | - | -
ADP-D-glycero-D-manno-heptose 6-epimerase | ADP-D-glycero-D-manno-heptose → ADP-L-glycero-D-manno-heptose | cytosol | 5.1.3.20 | - | -

Genes: XF_RS04610, XF_RS05435, XF_RS05945, XF_RS04420, XF_RS05980, XF_RS04435, XF_RS03935, XF_RS03420, XF_RS09970, XF_RS00430, XF_RS05680, XF_RS04425, XF_RS11270